# Cardiolipin Biosynthesis CL(i-16:0/i-16:0/20:0/a-21:0) (PW466951)

Organism: Homo sapiens
Category: Metabolic

## Summary
Cardiolipin (CL) is an important component of the inner mitochondrial membrane where it constitutes about 20% of the total lipid composition. It is essential for the optimal function of numerous enzymes that are involved in mitochondrial energy metabolism (Wikipedia). Cardiolipin biosynthesis occurs mainly in the mitochondria, but there also exists an alternative synthesis route for CDP-diacylglycerol that takes place in the endoplasmic reticulum. This second route may supplement this pathway. All membrane-localized enzymes are coloured dark green in the image. First, dihydroxyacetone phosphate (or glycerone phosphate) from glycolysis is used by the cytosolic enzyme glycerol-3-phosphate dehydrogenase [NAD(+)] to synthesize sn-glycerol 3-phosphate. Second, the mitochondrial outer membrane enzyme glycerol-3-phosphate acyltransferase esterifies an acyl-group to the sn-1 position of sn-glycerol 3-phosphate to form 1-acyl-sn-glycerol 3-phosphate (lysophosphatidic acid or LPA). Third, the enzyme 1-acyl-sn-glycerol-3-phosphate acyltransferase converts LPA into phosphatidic acid (PA or 1,2-diacyl-sn-glycerol 3-phosphate) by esterifying an acyl-group to the sn-2 position of the glycerol backbone. PA is then transferred to the inner mitochondrial membrane to continue cardiolipin synthesis. Fourth, magnesium-dependent phosphatidate cytidylyltransferase catalyzes the conversion of PA into CDP-diacylglycerol. Fifth, CDP-diacylglycerol--glycerol-3-phosphate 3-phosphatidyltransferase synthesizes phosphatidylglycerophosphate (PGP). Sixth, phosphatidylglycerophosphatase and protein-tyrosine phosphatase dephosphorylates PGP to form phosphatidylglycerol (PG). Last, cardiolipin synthase catalyzes the synthesis of cardiolipin by transferring a phosphatidyl group from a second CDP-diacylglycerol to PG. It requires a divalent metal cation cofactor.

## Reactions among these elements
1. Dihydroxyacetone phosphate + NADH => Glycerol 3-phosphate + NAD; enzyme: Glycerol-3-phosphate dehydrogenase [NAD(+)], cytoplasmic (GPD1)

## Proteins
Glycerol-3-phosphate dehydrogenase [NAD(+)], cytoplasmic (GPD1, P21695); 1-Acyl-sn-glycerol-3-phosphate acyltransferase epsilon (AGPAT5, Q9NUQ2); Phosphatidate cytidylyltransferase 2 (CDS2, O95674); CDP-diacylglycerol--glycerol-3-phosphate 3-phosphatidyltransferase, mitochondrial (PGS1, Q32NB8); Phosphatidylglycerophosphatase and protein-tyrosine phosphatase 1 (PTPMT1, Q8WUK0); Cardiolipin synthase (CRLS1, Q9UJA2); Glycerol-3-phosphate acyltransferase

## Genes in the diagram
GPAM

## Metabolites
CDP-DG(i-16:0/i-16:0); Coenzyme A; Cytidine monophosphate; Cytidine triphosphate; Dihydroxyacetone phosphate; Glycerol 3-phosphate; Hydrogen Ion; Isohexadecanoyl-CoA; NAD; NADH; PG(16:0/16:0); Phosphate; Pyrophosphate; Water

## References
PMID 16678169, PMID 21173190, PMID 22409430, PMID 18238778, PMID 16460752